iCBI665 (TrinhLab/ctherm-gem): Pyruvate metabolism
Organism: an organism or community that the file does not name
6 reactions and 8 genes.
The model file names no subsystems; reactions are grouped by the subsystem or pathway that their identifiers have in BiGG, VMH, KEGG or MetaCyc, so a group may be only a fragment of its pathway.

1. Acetyl CoA formate C acetyltransferase, EC 2.3.1.54
   CoA + Pyruvate -> Acetyl CoA + Formate  (cytosol_0)
   Genes: (CLO1313_RS08685_CDS_1 and CLO1313_RS08680_CDS_1) or CLO1313_RS09160_CDS_1

2. acetaldehyde NAD plus oxidoreductase CoA acetylating, EC 1.2.1.10
   Acetyl CoA + H plus + NADH -> Acetaldehyde + CoA + NAD  (cytosol_0)
   Genes: CLO1313_RS09095_CDS_1 or CLO1313_RS14795_CDS_1

3. ethanol NAD plus oxidoreductase, EC 1.1.1.1, 1.1.1.71
   Acetaldehyde + H plus + NADH -> Ethanol + NAD  (cytosol_0)
   Genes: CLO1313_RS09095_CDS_1

4. acetyl CoA phosphate acetyltransferase, EC 2.3.1.8
   Acetyl CoA + Phosphate <-> Acetylphosphate + CoA  (cytosol_0)
   Genes: CLO1313_RS06030_CDS_1

5. ATP acetate phosphotransferase, EC 2.7.2.1, 2.7.2.15
   Acetylphosphate + ADP -> Acetate + ATP  (cytosol_0)
   Genes: CLO1313_RS06035_CDS_1

6. Acetate CoA ligase AMP forming, EC 6.2.1.1
   Acetate + ATP + CoA -> Acetyl CoA + AMP + H plus + PPi  (cytosol_0)
   Genes: CLO1313_RS08515_CDS_1